EMBL GEMs Acidaminococcus fermentans DSM 20731: Transport, extracellular
Organism: Acidaminococcus fermentans DSM 20731
34 reactions and 18 genes.
The model file names no subsystems; reactions are grouped by the subsystem or pathway that their identifiers have in BiGG, VMH, KEGG or MetaCyc, so a group may be only a fragment of its pathway.

1. Acetoacetate transport via proton symport
   Acetoacetate [extracellular space] + H+ [extracellular space] <=> Acetoacetate [cytosol] + H+ [cytosol]

2. Acetaldehyde reversible transport
   Acetaldehyde [extracellular space] <=> Acetaldehyde [cytosol]
   Genes: none (spontaneous)

3. 2 oxoglutarate reversible transport via symport
   2-Oxoglutarate [extracellular space] + H+ [extracellular space] <=> 2-Oxoglutarate [cytosol] + H+ [cytosol]
   Genes: WP_081443251.1

4. L alanine reversible transport via proton symport
   L-Alanine [extracellular space] + H+ [extracellular space] <=> L-Alanine [cytosol] + H+ [cytosol]
   Genes: ACFER_RS00295 or ACFER_RS02325 or ACFER_RS02650 or WP_012938713.1

5. Alanine-Sodium symporter
   L-Alanine [extracellular space] + Sodium [extracellular space] => L-Alanine [cytosol] + Sodium [cytosol]
   Genes: ACFER_RS01305 or WP_012938713.1

6. D arabinose reversible transport
   D Arabinose [extracellular space] <=> D Arabinose [cytosol]

7. L arganine reversible transport via proton symport
   L-Arginine [extracellular space] + H+ [extracellular space] => L-Arginine [cytosol] + H+ [cytosol]
   Genes: ACFER_RS09450

8. ARGtiDF
   L-Arginine [extracellular space] <=> L-Arginine [cytosol]
   Genes: ACFER_RS09450

9. Benzoate transport (diffusion)
   Benzoate [extracellular space] <=> Benzoate [cytosol]
   Genes: none (spontaneous)

10. Lysine/Cadaverine antiporter
   1,5-Diaminopentane [cytosol] + H+ [extracellular space] + L-Lysine [extracellular space] => H+ [cytosol] + L-Lysine [cytosol] + 1,5-Diaminopentane [extracellular space]

11. LYStiDF
   L-Lysine [extracellular space] <=> L-Lysine [cytosol]
   Genes: ACFER_RS09450

12. CO2 transporter via diffusion
   CO2 [extracellular space] <=> CO2 [cytosol]
   Genes: none (spontaneous)

13. Deoxycytidine transport in via proton symport
   Deoxycytidine [extracellular space] + H+ [extracellular space] => Deoxycytidine [cytosol] + H+ [cytosol]

14. Glycine reversible transport via proton symport
   Glycine [extracellular space] + H+ [extracellular space] <=> Glycine [cytosol] + H+ [cytosol]
   Genes: WP_012938713.1

15. Guanine reversible transport via proton symport
   Guanine [extracellular space] + H+ [extracellular space] => Guanine [cytosol] + H+ [cytosol]
   Genes: ACFER_RS03215

16. H2O transport via diffusion
   H2O [extracellular space] <=> H2O [cytosol]
   Genes: none (spontaneous)

17. H2St
   Hydrogen sulfide [extracellular space] <=> Hydrogen sulfide [cytosol]
   Genes: none (spontaneous)

18. Hypoxanthine reversible transport via proton symport
   H+ [extracellular space] + Hypoxanthine [extracellular space] => H+ [cytosol] + Hypoxanthine [cytosol]
   Genes: ACFER_RS03215

19. Potassium reversible transport  via proton symport
   H+ [extracellular space] + Potassium [extracellular space] => H+ [cytosol] + Potassium [cytosol]
   Genes: ACFER_RS07615 or (ACFER_RS07615 and ACFER_RS07620)

20. Sodium proton antiporter  HNA is 11
   Sodium [cytosol] + H+ [extracellular space] => H+ [cytosol] + Sodium [extracellular space]
   Genes: ACFER_RS07585

21. Sodium proton antiporter (H:NA is 1.5)
   2 Sodium [cytosol] + 3 H+ [extracellular space] => 3 H+ [cytosol] + 2 Sodium [extracellular space]
   Genes: ACFER_RS01270

22. Ammonia reversible transport
   Ammonium [extracellular space] <=> Ammonium [cytosol]
   Genes: none (spontaneous)

23. O2 transport  diffusion
   O2 [extracellular space] <=> O2 [cytosol]
   Genes: none (spontaneous)

24. Ornithine transport via diffusion
   Ornithine [extracellular space] <=> Ornithine [cytosol]
   Genes: ACFER_RS09450

25. Pantothenate sodium symporter
   Sodium [extracellular space] + (R)-Pantothenate [extracellular space] <=> Sodium [cytosol] + (R)-Pantothenate [cytosol]
   Genes: ACFER_RS06275

26. L proline reversible transport via proton symport
   H+ [extracellular space] + L-Proline [extracellular space] <=> H+ [cytosol] + L-Proline [cytosol]
   Genes: putP

27. Na+/Proline-L symporter
   Sodium [extracellular space] + L-Proline [extracellular space] => Sodium [cytosol] + L-Proline [cytosol]
   Genes: putP

28. Pyridoxine transport via diffusion
   Pyridoxine [extracellular space] <=> Pyridoxine [cytosol]

29. L-serine via sodium symport
   Sodium [extracellular space] + L-Serine [extracellular space] => Sodium [cytosol] + L-Serine [cytosol]
   Genes: sstT

30. SO4t4 2
   2 Sodium [extracellular space] + Sulfate [extracellular space] => 2 Sodium [cytosol] + Sulfate [cytosol]
   Genes: ACFER_RS10380

31. Spermidine transport out via proton antiport
   Spermidine [cytosol] + H+ [extracellular space] => H+ [cytosol] + Spermidine [extracellular space]
   Genes: ACFER_RS05325

32. Succinate transport via proton symport
   H+ [extracellular space] + Succinate [extracellular space] <=> H+ [cytosol] + Succinate [cytosol]
   Genes: ACFER_RS08905 or WP_081443251.1

33. Thiamine transport in via proton symport
   H+ [extracellular space] + Thiamin [extracellular space] => H+ [cytosol] + Thiamin [cytosol]

34. L-threonine  via sodium symport
   Sodium [extracellular space] + L-Threonine [extracellular space] => Sodium [cytosol] + L-Threonine [cytosol]
   Genes: sstT